Lactobacillus_reuteri_MM4_1A_ (opencobra/cobratoolbox): Reactions with no subsystem
Organism: Limosilactobacillus reuteri MM4-1A
1 reaction.

reaction | equation | compartment | EC | gene rule | PMID
biomass525 | 34.7965 H2O + 0.0078094 NAD+ + 0.25601 L-glutamate(1-) + 0.0078094 acyl carrier protein + 0.0078094 CoA + 0.0078094 NADP+ + 40.1701 ATP + 0.2091 GTP + 0.25601 L-glutamine + 0.011747 dTTP + 0.12988 CTP + 0.011747 dATP + 0.011747 dCTP + 0.011747 dGTP + 0.23468 L-aspartate(1-) + 0.50006 L-alanine + 0.5958 Glycine + 0.092623 L-histidine + 0.43866 L-leucine + 0.24665 L-threonine + 0.0078094 S-Adenosyl-L-methionine + 0.08898 L-cysteine + 0.28827 L-argininium(1+) + 0.18056 L-phenylalanine + 0.23468 L-asparagine + 0.0078094 calcium(2+) + 0.0078094 potassium + 0.0078094 Co2+ + 0.14027 UTP + 0.2097 L-serine + 0.0078094 Cu2+ + 0.33355 L-lysinium(1+) + 0.0078094 Fe2+ + 0.0078094 Fe3+ + 0.0078094 FAD + 0.14934 L-methionine + 0.21543 L-proline + 0.13425 L-tyrosine + 0.28255 L-isoleucine + 0.0078094 magnesium + 0.0078094 Mn2+ + 0.092476 Undecaprenyl diphosphate + 0.092476 Peptidoglycan polymer (n subunits) + 0.0078094 Pyridoxal 5'-phosphate + 0.0078094 Riboflavin + 0.0078094 sulfate + 0.055157 L-tryptophan + 0.4116 L-valine + 0.0078094 Zinc + DNA replication + Protein biosynthesis + 0.0078094 Chloride + RNA transcription -> 40 H+ + 39.9922 phosphate + 0.6024 Diphosphate + 40 ADP + 0.0078094 apoprotein + Produced biomass + 0.092476 Peptidoglycan polymer (n-1 subunits) | cytosol | - | - | -